One subsystem of ModelinRefCondition_ade (SystemsBioinformatics/cbmpy), a genome-scale metabolic model of an organism or community that the file does not name: 23 reactions.
The model file names no subsystems; reactions are grouped by the subsystem or pathway that their identifiers have in BiGG, VMH, KEGG or MetaCyc, so a group may be only a fragment of its pathway.

1. Phosphatidate phosphatase (n-C18_3)
   H2O + 1,2-dioctadec-6-9-12-trienoyl-sn-glycerol 3-phosphate => Phosphate + 1,2-Diacyl-sn-glycerol (dioctadec-6-9-12-trienoyl, n-C18_3)  (cytosol)

2. UDPgalactose_1,2-diacylglycerol 3-beta-D-galactosyltransferase (n-C18_3)
   UDPgalactose + 1,2-Diacyl-sn-glycerol (dioctadec-6-9-12-trienoyl, n-C18_3) => H+ + UDP + 1,2-Diacyl-3-beta-D-galactosyl-sn-glycerol (n-C18_3)  (cytosol)

3. digalactosyldiacylglycerol synthase (n-C18_3)
   UDPgalactose + 1,2-Diacyl-3-beta-D-galactosyl-sn-glycerol (n-C18_3) => UDP + Digalactosyl-diacylglycerol(n-C18_3)  (cytosol)

4. Phosphatidate phosphatase (n-C18_1)
   H2O + 1,2-dioctadec-9-enoyl-sn-glycerol 3-phosphate => Phosphate + 1,2-Diacyl-sn-glycerol (dioctadec-9-enoyl, n-C18_1)  (cytosol)

5. UDPgalactose_1,2-diacylglycerol 3-beta-D-galactosyltransferase (n-C18_1)
   UDPgalactose + 1,2-Diacyl-sn-glycerol (dioctadec-9-enoyl, n-C18_1) => H+ + UDP + 1,2-Diacyl-3-beta-D-galactosyl-sn-glycerol (n-C18_1)  (cytosol)

6. digalactosyldiacylglycerol synthase (n-C18_1)
   UDPgalactose + 1,2-Diacyl-3-beta-D-galactosyl-sn-glycerol (n-C18_1) => UDP + Digalactosyl-diacylglycerol(n-C18_1)  (cytosol)

7. Phosphatidate phosphatase (n-C18_4)
   H2O + 1,2-dioctadec-6-9-12-15-tetraenoyl-sn-glycerol 3-phosphate => Phosphate + 1,2-Diacyl-sn-glycerol (dioctadec-6-9-12-15-tetraenoyl, n-C18_4)  (cytosol)

8. UDPgalactose_1,2-diacylglycerol 3-beta-D-galactosyltransferase (n-C18_4)
   UDPgalactose + 1,2-Diacyl-sn-glycerol (dioctadec-6-9-12-15-tetraenoyl, n-C18_4) => H+ + UDP + 1,2-Diacyl-3-beta-D-galactosyl-sn-glycerol (n-C18_4)  (cytosol)

9. digalactosyldiacylglycerol synthase (n-C18_4)
   UDPgalactose + 1,2-Diacyl-3-beta-D-galactosyl-sn-glycerol (n-C18_4) => UDP + Digalactosyl-diacylglycerol(n-C18_4)  (cytosol)

10. Phosphatidate phosphatase (n-C18_2)
   H2O + 1,2-dioctadec-9-12-dienoyl-sn-glycerol 3-phosphate => Phosphate + 1,2-Diacyl-sn-glycerol (dioctadec-9-12-dienoyl, n-C18_2)  (cytosol)

11. UDPgalactose_1,2-diacylglycerol 3-beta-D-galactosyltransferase (n-C18_2)
   UDPgalactose + 1,2-Diacyl-sn-glycerol (dioctadec-9-12-dienoyl, n-C18_2) => H+ + UDP + 1,2-Diacyl-3-beta-D-galactosyl-sn-glycerol (n-C18_2)  (cytosol)

12. digalactosyldiacylglycerol synthase (n-C18_2)
   UDPgalactose + 1,2-Diacyl-3-beta-D-galactosyl-sn-glycerol (n-C18_2) => UDP + Digalactosyl-diacylglycerol(n-C18_2)  (cytosol)

13. UDPgalactose_1,2-diacylglycerol 3-beta-D-galactosyltransferase (n-C16_0)
   UDPgalactose + 1,2-Diacyl-sn-glycerol (dihexadecanoyl, n-C16_0) => H+ + 1,2-Diacyl-3-beta-D-galactosyl-sn-glycerol (n-C16) + UDP  (cytosol)

14. digalactosyldiacylglycerol synthase (n-C16_0)
   UDPgalactose + 1,2-Diacyl-3-beta-D-galactosyl-sn-glycerol (n-C16) => Digalactosyl-diacylglycerol(n-C16) + UDP  (cytosol)

15. UDPgalactose_1,2-diacylglycerol 3-beta-D-galactosyltransferase (n-C16_1)
   UDPgalactose + 1,2-Diacyl-sn-glycerol (dihexadec-9-enoyl, n-C16_1) => H+ + UDP + 1,2-Diacyl-3-beta-D-galactosyl-sn-glycerol (n-C16_1)  (cytosol)

16. digalactosyldiacylglycerol synthase (n-C16_1)
   UDPgalactose + 1,2-Diacyl-3-beta-D-galactosyl-sn-glycerol (n-C16_1) => UDP + Digalactosyl-diacylglycerol(n-C16_1)  (cytosol)

17. UDPgalactose_1,2-diacylglycerol 3-beta-D-galactosyltransferase (n-C18_1)
   UDPgalactose + 1,2-Diacyl-sn-glycerol (dioctadec-11-enoyl, n-C18_1) => H+ + UDP + 1,2-Diacyl-3-beta-D-galactosyl-sn-glycerol (n-C18_1)  (cytosol)

18. digalactosyldiacylglycerol synthase (n-C18_1)
   UDPgalactose + 1,2-Diacyl-3-beta-D-galactosyl-sn-glycerol (n-C18_1) => UDP + Digalactosyl-diacylglycerol(n-C18_1)  (cytosol)

19. UDPgalactose_1,2-diacylglycerol 3-beta-D-galactosyltransferase (n-C18_0)
   UDPgalactose + 1,2-Diacyl-sn-glycerol (dioctadecanoyl, n-C18_0) => H+ + UDP + 1,2-Diacyl-3-beta-D-galactosyl-sn-glycerol (n-C18_0)  (cytosol)

20. digalactosyldiacylglycerol synthase (n-C18_0)
   UDPgalactose + 1,2-Diacyl-3-beta-D-galactosyl-sn-glycerol (n-C18_0) => UDP + Digalactosyl-diacylglycerol(n-C18_0)  (cytosol)

21. Phosphatidate phosphatase (n-C18_3)
   H2O + 1,2-dioctadec-9-12-15-trienoyl-sn-glycerol 3-phosphate => Phosphate + 1,2-Diacyl-sn-glycerol (dioctadec-9-12-15-trienoyl, n-C18_3)  (cytosol)

22. UDPgalactose_1,2-diacylglycerol 3-beta-D-galactosyltransferase (n-C18_3)
   UDPgalactose + 1,2-Diacyl-sn-glycerol (dioctadec-9-12-15-trienoyl, n-C18_3) => H+ + UDP + 1,2-Diacyl-3-beta-D-galactosyl-sn-glycerol (n-C18_3)  (cytosol)

23. digalactosyldiacylglycerol synthase (n-C18_3)
   UDPgalactose + 1,2-Diacyl-3-beta-D-galactosyl-sn-glycerol (n-C18_3) => UDP + Digalactosyl-diacylglycerol(n-C18_3)  (cytosol)

Subsystem: Galactolipids metabolism